One subsystem of AGORA2 Bacillus cereus BAG2O 3, a genome-scale metabolic model of Bacillus cereus BAG2O 3, version 2.01: 23 reactions and 40 genes.

1. aspartate kinase, irreversible
   L-aspartate + ATP -> 4-Phospho-L-aspartate + ADP  (cytosol)
   Genes: 1053178.3.1815.peg or 1053178.3.3899.peg

2. aspartate-semialdehyde dehydrogenase, EC 1.2.1.11
   L-Aspartate 4-semialdehyde + NADP+ + phosphate <-> 4-Phospho-L-aspartate + H+ + NADPH  (cytosol)
   Genes: 1053178.3.1814_2.peg
   MetaNetX MNXR832

3. choline dehydrogenase, EC 1.1.1.-, 1.1.1.1
   Choline + NAD+ -> betaine aldehyde + H+ + NADH  (cytosol)
   Genes: ICS_RS16975 or WP_033659680.1 or WP_048894636.1 or WP_016089219.1 or WP_016087690.1 or ICS_RS06025 or ICS_RS15095
   Rhea 33054; KEGG R08557; MetaNetX MNXR96697

4. L-Serine hydro-lyase (adding homocysteine)
   Hydrogen sulfide + L-serine -> L-cysteine + H2O  (cytosol)
   Genes: ICS_RS06015
   MetaNetX MNXR35532

5. pro-D[c]:oxygen oxidoreductase (deaminating), EC 1.4.3.3
   O2 + D-proline -> 1-pyrroline-2-carboxylate + Hydrogen peroxide + H+  (cytosol)
   Genes: ICS_RS14195
   MetaNetX MNXR68756

6. glycine hydroxymethyltransferase
   L-serine + 5,6,7,8-Tetrahydrofolate -> Glycine + H2O + 5,10-Methylenetetrahydrofolate  (cytosol)
   Genes: 1053178.3.247.peg or 1053178.3.5885.peg

7. glycine-cleavage complex, EC 1.4.4.2
   Glycine + H+ + Lipoylprotein -> S-Aminomethyldihydrolipoylprotein + CO2  (cytosol)
   Genes: ICS_RS06730 or ICS_RS06725
   MetaNetX MNXR55549

8. glycine cleavage complex, EC 2.1.2.10
   S-Aminomethyldihydrolipoylprotein + 5,6,7,8-Tetrahydrofolate -> Dihydrolipolprotein + 5,10-Methylenetetrahydrofolate + Ammonium  (cytosol)
   Genes: (ICS_RS02685 and ICS_RS06720) or (ICS_RS26160 or WP_016089553.1)
   MetaNetX MNXR82977

9. glycine-cleavage complex, EC 1.8.1.4
   Dihydrolipolprotein + NAD+ -> H+ + Lipoylprotein + NADH  (cytosol)
   Genes: (unknown gene and ICS_RS02685) or (ICS_RS06725 and ICS_RS02685 and ICS_RS06730)
   MetaNetX MNXR2572

10. glycine C-acetyltransferase irreversible
   Acetyl-CoA + Glycine -> L-2-amino-3-oxobutanoic acid + CoA  (cytosol)
   Genes: 1053178.3.5049_4.peg

11. homoserine dehydrogenase (NADH), EC 1.1.1.3
   L-homoserine + NAD+ <-> L-Aspartate 4-semialdehyde + H+ + NADH  (cytosol)
   Genes: 1053178.3.157.peg or 1053178.3.3106.peg or 1053178.3.3733.peg
   MetaNetX MNXR3044

12. homoserine dehydrogenase (NADPH), EC 1.1.1.3
   L-homoserine + NADP+ <-> L-Aspartate 4-semialdehyde + H+ + NADPH  (cytosol)
   Genes: 1053178.3.157.peg or 1053178.3.3106.peg or 1053178.3.3733.peg
   MetaNetX MNXR3045

13. homoserine kinase, EC 2.7.1.39
   ATP + L-homoserine -> ADP + H+ + O-phosphonato-L-homoserine(2-)  (cytosol)
   Genes: 1053178.3.3731_6.peg
   Rhea 13988; KEGG R01771; MetaNetX MNXR100737

14. Threonine Synthase, EC 4.2.3.1
   H2O + O-phosphonato-L-homoserine(2-) -> phosphate + L-threonine  (cytosol)
   Genes: 1053178.3.3732.peg
   KEGG R01466; MetaNetX MNXR104846

15. L-threonine dehydrogenase, EC 1.1.1.103
   NAD+ + L-threonine -> L-2-amino-3-oxobutanoic acid + H+ + NADH  (cytosol)
   Genes: 1053178.3.5048.peg
   MetaNetX MNXR69968

16. L-Threonine Deaminase, EC 4.3.1.19
   L-threonine -> 2-Oxobutanoate + Ammonium  (cytosol)
   Genes: 1053178.3.3262_2.peg or 1053178.3.3861_3.peg
   KEGG R00996; MetaNetX MNXR104714

17. 3-Phospho-D-glycerateNAD+ 2-oxidoreductase, EC 1.1.1.95
   3-Phospho-D-glycerate + NAD+ <-> 3-phosphonatooxypyruvate(3-) + H+ + NADH  (cytosol)
   Genes: 1053178.3.2464.peg
   MetaNetX MNXR4184

18. Phosphoserine Transaminase, EC 2.6.1.52
   3-phosphonatooxypyruvate(3-) + L-glutamate -> 2-Oxoglutarate + O-Phospho-L-serine  (cytosol)
   Genes: 1053178.3.2462_2.peg or 1053178.3.2463_2.peg
   Rhea 14332; KEGG R04173; MetaNetX MNXR103225

19. sarcosine oxidase, EC 1.5.3.1
   H2O + O2 + Sarcosine -> formaldehyde + Glycine + Hydrogen peroxide  (cytosol)
   Genes: (ICS_RS14180 or ICS_RS14175) and unknown gene
   MetaNetX MNXR4772

20. d_Serine deaminase, EC 4.3.1.18
   D-serine -> Ammonium + Pyruvate  (cytosol)
   Genes: WP_016088454.1 or ICS_RS19285 or ICS_RS27490
   MetaNetX MNXR84189

21. serine-pyruvate aminotransferase, EC 2.6.1.51
   Pyruvate + L-serine <-> L-alanine + 3-hydroxypyruvate  (cytosol)
   Genes: unknown gene and WP_016087866.1
   KEGG R00585; MetaNetX MNXR104504

22. glycerate dehydrogenase, EC 1.1.1.29
   H+ + 3-hydroxypyruvate + NADH <-> D-glycerate + NAD+  (cytosol)
   Genes: (ICS_RS03130 or ICS_RS20845) or (ICS_RS20845 or ICS_RS03130) or (ICS_RS20845 or ICS_RS03130)
   MetaNetX MNXR2769

23. Glycerate dehydrogenase (NADP), EC 1.1.1.79, 1.1.1.81
   H+ + 3-hydroxypyruvate + NADPH <-> D-glycerate + NADP+  (cytosol)
   Genes: (ICS_RS20845 or ICS_RS03130) or (ICS_RS03130 or ICS_RS20845)
   MetaNetX MNXR3016

Genes: 1053178.3.1814_2.peg, 1053178.3.1815.peg, 1053178.3.3899.peg, ICS_RS16975, WP_033659680.1, WP_048894636.1, WP_016089219.1, WP_016087690.1, ICS_RS06025, ICS_RS15095, ICS_RS06015, ICS_RS14195, ICS_RS06730, ICS_RS06725, ICS_RS02685, ICS_RS06720, ICS_RS26160, WP_016089553.1, 1053178.3.247.peg, 1053178.3.5885.peg, 1053178.3.5049_4.peg, ICS_RS03130, ICS_RS20845, 1053178.3.157.peg, 1053178.3.3106.peg, 1053178.3.3733.peg, 1053178.3.3731_6.peg, 1053178.3.2464.peg, 1053178.3.2462_2.peg, 1053178.3.2463_2.peg, ICS_RS14180, ICS_RS14175, WP_016088454.1, ICS_RS19285, ICS_RS27490, WP_016087866.1, 1053178.3.5048.peg, 1053178.3.3262_2.peg, 1053178.3.3861_3.peg, 1053178.3.3732.peg

Subsystem: Glycine, serine, alanine, and threonine metabolism